Lactobacillus helveticus H9 (Tjmoutinho/Lactobacillus): Transport
Organism: Lactobacillus helveticus H9
95 reactions and 46 genes.
The model file names no subsystems; reactions are grouped by the subsystem or pathway that their identifiers have in BiGG, VMH, KEGG or MetaCyc, so a group may be only a fragment of its pathway.

1. L-methionine R-oxide transport via ABC system
   H2O [cytosol] + ATP [cytosol] + L-methionine R-oxide [extracellular] => ADP [cytosol] + Phosphate [cytosol] + H+ [cytosol] + L-methionine R-oxide [cytosol]
   Genes: 767456_._3_._peg_._938 and 767456_._3_._peg_._940

2. Lead (Pb+2) ABC transporter
   H2O [cytosol] + ATP [cytosol] + Pb [cytosol] => ADP [cytosol] + Phosphate [cytosol] + H+ [cytosol] + Pb [extracellular]
   Genes: 767456_._3_._peg_._2086

3. glycine transport in/out via proton symport, EC 2.A.3.1.-
   Glycine [extracellular] + H+ [extracellular] <=> Glycine [cytosol] + H+ [cytosol]
   Genes: 767456_._3_._peg_._2011 or 767456_._3_._peg_._465

4. oligopeptide-transporting ATPase, EC 3.6.3.23, 3.A.1.5.-
   H2O [cytosol] + ATP [cytosol] + L-alanylglycine [extracellular] => ADP [cytosol] + Phosphate [cytosol] + H+ [cytosol] + L-alanylglycine [cytosol]
   Genes: 767456_._3_._peg_._1368 or 767456_._3_._peg_._1366 or 767456_._3_._peg_._1369 or (767456_._3_._peg_._1362 or 767456_._3_._peg_._1363 or 767456_._3_._peg_._1365 or 767456_._3_._peg_._1514)

5. Dipeptide transport via ABC system (ala-thr), EC 3.A.1.5.-
   H2O [cytosol] + ATP [cytosol] + ala-L-Thr-L [extracellular] => ADP [cytosol] + Phosphate [cytosol] + H+ [cytosol] + ala-L-Thr-L [cytosol]
   Genes: 767456_._3_._peg_._1368 or 767456_._3_._peg_._1366 or 767456_._3_._peg_._1369 or (767456_._3_._peg_._1362 or 767456_._3_._peg_._1363 or 767456_._3_._peg_._1365 or 767456_._3_._peg_._1514)

6. Dipeptide transport via ABC system (ala-glu), EC 3.A.1.5.-
   H2O [cytosol] + ATP [cytosol] + ala-L-glu-L [extracellular] => ADP [cytosol] + Phosphate [cytosol] + H+ [cytosol] + ala-L-glu-L [cytosol]
   Genes: 767456_._3_._peg_._1368 or 767456_._3_._peg_._1366 or 767456_._3_._peg_._1369 or (767456_._3_._peg_._1362 or 767456_._3_._peg_._1363 or 767456_._3_._peg_._1365 or 767456_._3_._peg_._1514)

7. salicin transport via PEP:Pyr PTS
   Phosphoenolpyruvate [cytosol] + Salicin [extracellular] <=> Pyruvate [cytosol] + Salicin-6P [cytosol]
   Genes: 767456_._3_._peg_._657 and 767456_._3_._peg_._739 and 767456_._3_._peg_._739 and 767456_._3_._peg_._739

8. D-glucosamine transport via PEP:Pyr PTS
   Phosphoenolpyruvate [cytosol] + GLUM [extracellular] <=> Pyruvate [cytosol] + D-Glucosamine phosphate [cytosol]
   Genes: 767456_._3_._peg_._657

9. D-fructose transport via PEP:Pyr PTS
   Phosphoenolpyruvate [cytosol] + D-Fructose [extracellular] <=> Pyruvate [cytosol] + D-fructose-1-phosphate [cytosol]
   Genes: 767456_._3_._peg_._1857 and 767456_._3_._peg_._1857 and 767456_._3_._peg_._1857 and 767456_._3_._peg_._657

10. mannitol transport via PEP:Pyr PTS
   Phosphoenolpyruvate [cytosol] + D-Mannitol [extracellular] <=> Pyruvate [cytosol] + D-mannitol-1-phosphate [cytosol]
   Genes: 767456_._3_._peg_._657

11. maltose transport via PEP:Pyr PTS
   Phosphoenolpyruvate [cytosol] + Maltose [extracellular] <=> Pyruvate [cytosol] + maltose-6-phosphate [cytosol]
   Genes: 767456_._3_._peg_._657

12. sucrose transport via PEP:Pyr PTS
   Phosphoenolpyruvate [cytosol] + Sucrose [extracellular] <=> Pyruvate [cytosol] + 6-Phosphosucrose [cytosol]
   Genes: (767456_._3_._peg_._400 or 767456_._3_._peg_._455) and (767456_._3_._peg_._400 or 767456_._3_._peg_._455) and 767456_._3_._peg_._657

13. Galactitol transport via PEP:Pyr PTS
   Phosphoenolpyruvate [cytosol] + Dulcose [extracellular] <=> Pyruvate [cytosol] + Galactitol 1-phosphate [cytosol]
   Genes: 767456_._3_._peg_._657

14. N-Acetyl-D-glucosamine transport via PEP:Pyr PTS
   Phosphoenolpyruvate [cytosol] + N-Acetyl-D-glucosamine [extracellular] <=> Pyruvate [cytosol] + N-Acetyl-D-glucosamine 6-phosphate [cytosol]
   Genes: 767456_._3_._peg_._657

15. arbutin transport via PEP:Pyr PTS
   Phosphoenolpyruvate [cytosol] + Ursin [extracellular] <=> Pyruvate [cytosol] + Arbutin-6P [cytosol]
   Genes: 767456_._3_._peg_._657 and 767456_._3_._peg_._739 and 767456_._3_._peg_._739 and 767456_._3_._peg_._739

16. D-sorbitol transport via PEP:Pyr PTS
   Phosphoenolpyruvate [cytosol] + Sorbitol [extracellular] <=> Pyruvate [cytosol] + Sorbitol 6-phosphate [cytosol]
   Genes: 767456_._3_._peg_._657

17. D-mannose transport via PEP:Pyr PTS
   Phosphoenolpyruvate [cytosol] + D-Mannose [extracellular] <=> Pyruvate [cytosol] + D-mannose-6-phosphate [cytosol]
   Genes: 767456_._3_._peg_._460 or (767456_._3_._peg_._458 and 767456_._3_._peg_._458 and 767456_._3_._peg_._459 and 767456_._3_._peg_._657)

18. D-glucose transport via PEP:Pyr PTS
   D-Glucose [extracellular] + Phosphoenolpyruvate [cytosol] <=> Pyruvate [cytosol] + D-glucose-6-phosphate [cytosol]
   Genes: 767456_._3_._peg_._657

19. trehalose transport via PEP:Pyr PTS
   Phosphoenolpyruvate [cytosol] + TRHL [extracellular] <=> Pyruvate [cytosol] + Trehalose 6-phosphate [cytosol]
   Genes: 767456_._3_._peg_._657

20. cellobiose transport via PEP:Pyr PTS
   Phosphoenolpyruvate [cytosol] + CELB [extracellular] <=> Pyruvate [cytosol] + cellobiose 6-phoshate [cytosol]
   Genes: 767456_._3_._peg_._629 or 767456_._3_._peg_._918 or 767456_._3_._peg_._920

21. Cadmium-translocating P-type ATPase, EC 3.6.3.3, 3.6.3.46, 3.A.3.-.-
   H2O [cytosol] + ATP [cytosol] + Cd2+ [cytosol] => ADP [cytosol] + Phosphate [cytosol] + H+ [cytosol] + Cd2+ [extracellular]
   Genes: 767456_._3_._peg_._2086

22. ATP phosphohydrolase (glycerol-3-phosphate-importing), EC 3.6.3.20, 7.6.2.j
   H2O [cytosol] + ATP [cytosol] + Glycerol-3-phosphate [extracellular] => ADP [cytosol] + Phosphate [cytosol] + H+ [cytosol] + Glycerol-3-phosphate [cytosol]
   Genes: 767456_._3_._peg_._1761 or 767456_._3_._peg_._1759

23. H2Ot5
   H2O [cytosol] => H2O [extracellular]

24. oligopeptide-transporting ATPase, EC 3.6.3.23, 3.A.1.5.-
   H2O [cytosol] + ATP [cytosol] + Cys-Gly [extracellular] => ADP [cytosol] + Phosphate [cytosol] + H+ [cytosol] + Cys-Gly [cytosol]
   Genes: 767456_._3_._peg_._1368 or 767456_._3_._peg_._1366 or 767456_._3_._peg_._1369 or (767456_._3_._peg_._1362 or 767456_._3_._peg_._1363 or 767456_._3_._peg_._1365 or 767456_._3_._peg_._1514)

25. Ammonia transport via diffusion
   NH3 [extracellular] <=> NH3 [cytosol]
   Genes: 767456_._3_._peg_._2078

26. oligopeptide-transporting ATPase, EC 3.6.3.23, 3.A.1.5.-
   H2O [cytosol] + ATP [cytosol] + Gly-Met [extracellular] => ADP [cytosol] + Phosphate [cytosol] + H+ [cytosol] + Gly-Met [cytosol]
   Genes: 767456_._3_._peg_._1368 or 767456_._3_._peg_._1366 or 767456_._3_._peg_._1369 or (767456_._3_._peg_._1362 or 767456_._3_._peg_._1363 or 767456_._3_._peg_._1365 or 767456_._3_._peg_._1514)

27. phosphate-transporting ATPase, EC 3.6.3.27, 3.A.1.7.-, 7.3.2.1
   H2O [cytosol] + ATP [cytosol] + Phosphate [extracellular] <=> ADP [cytosol] + 2 Phosphate [cytosol] + H+ [cytosol]
   Genes: (767456_._3_._peg_._360 or 767456_._3_._peg_._361) and 767456_._3_._peg_._357 and 767456_._3_._peg_._358 and 767456_._3_._peg_._359

28. nonpolar-amino-acid-transporting ATPase, EC 3.6.3.22
   H2O [cytosol] + ATP [cytosol] + L-Methionine [extracellular] => ADP [cytosol] + Phosphate [cytosol] + L-Methionine [cytosol] + H+ [cytosol]
   Genes: 767456_._3_._peg_._938 and 767456_._3_._peg_._940

29. zinc transport via ABC system, EC 3.A.1.15.-, 7.2.2.s
   H2O [cytosol] + ATP [cytosol] + Zn2+ [extracellular] => ADP [cytosol] + Phosphate [cytosol] + Zn2+ [cytosol] + H+ [cytosol]
   Genes: 767456_._3_._peg_._1854

30. oligopeptide-transporting ATPase, EC 3.6.3.23, 3.A.1.5.-
   H2O [cytosol] + ATP [cytosol] + ala-L-asp-L [extracellular] => ADP [cytosol] + Phosphate [cytosol] + H+ [cytosol] + ala-L-asp-L [cytosol]
   Genes: 767456_._3_._peg_._1368 or 767456_._3_._peg_._1366 or 767456_._3_._peg_._1369 or (767456_._3_._peg_._1362 or 767456_._3_._peg_._1363 or 767456_._3_._peg_._1365 or 767456_._3_._peg_._1514)

31. Gly-Phe ABC transporters, EC 3.A.1.5.-
   H2O [cytosol] + ATP [cytosol] + Gly-Phe [extracellular] => ADP [cytosol] + Phosphate [cytosol] + H+ [cytosol] + Gly-Phe [cytosol]
   Genes: 767456_._3_._peg_._1368 or 767456_._3_._peg_._1366 or 767456_._3_._peg_._1369 or (767456_._3_._peg_._1362 or 767456_._3_._peg_._1363 or 767456_._3_._peg_._1365 or 767456_._3_._peg_._1514)

32. D-serine transport via proton symport, EC 2.A.3.1.-
   H+ [extracellular] + D-Serine [extracellular] <=> H+ [cytosol] + D-Serine [cytosol]
   Genes: 767456_._3_._peg_._2011 or 767456_._3_._peg_._465

33. SERt2, EC 2.A.42.-.-
   L-Serine [extracellular] + H+ [extracellular] <=> L-Serine [cytosol] + H+ [cytosol]
   Genes: 767456_._3_._peg_._2011 or 767456_._3_._peg_._465

34. D-methionine transport via ABC system, EC 7.4.2.j
   H2O [cytosol] + ATP [cytosol] + D-Methionine [extracellular] => ADP [cytosol] + Phosphate [cytosol] + H+ [cytosol] + D-Methionine [cytosol]
   Genes: 767456_._3_._peg_._938 and 767456_._3_._peg_._940

35. Gly-Cys ABC transporters, EC 3.A.1.5.-
   H2O [cytosol] + ATP [cytosol] + Gly-Cys [extracellular] => ADP [cytosol] + Phosphate [cytosol] + H+ [cytosol] + Gly-Cys [cytosol]
   Genes: 767456_._3_._peg_._1368 or 767456_._3_._peg_._1366 or 767456_._3_._peg_._1369 or (767456_._3_._peg_._1362 or 767456_._3_._peg_._1363 or 767456_._3_._peg_._1365 or 767456_._3_._peg_._1514)

36. Xanthine ion-coupled transport, EC 2.A.40.-.-
   H+ [extracellular] + XAN [extracellular] <=> H+ [cytosol] + XAN [cytosol]
   Genes: 767456_._3_._peg_._238

37. oligopeptide-transporting ATPase, EC 3.6.3.23, 3.A.1.5.-
   H2O [cytosol] + ATP [cytosol] + Gly-Gln [extracellular] => ADP [cytosol] + Phosphate [cytosol] + H+ [cytosol] + Gly-Gln [cytosol]
   Genes: 767456_._3_._peg_._1368 or 767456_._3_._peg_._1366 or 767456_._3_._peg_._1369 or (767456_._3_._peg_._1362 or 767456_._3_._peg_._1363 or 767456_._3_._peg_._1365 or 767456_._3_._peg_._1514)

38. allantoin transport in via proton symport
   H+ [extracellular] + Allantoin [extracellular] <=> H+ [cytosol] + Allantoin [cytosol]
   Genes: 767456_._3_._peg_._1976

39. riboflavin transport in via proton symport
   H+ [extracellular] + Riboflavin [extracellular] <=> H+ [cytosol] + Riboflavin [cytosol]
   Genes: 767456_._3_._peg_._1033

40. D-alanine transport via proton symport, EC 2.A.3.1.-
   H+ [extracellular] + D-Alanine [extracellular] <=> H+ [cytosol] + D-Alanine [cytosol]
   Genes: (767456_._3_._peg_._2011 or 767456_._3_._peg_._465) or (767456_._3_._peg_._2011 or 767456_._3_._peg_._465)

41. cytosine transport in via proton symport
   H+ [extracellular] + Cytosine [extracellular] <=> H+ [cytosol] + Cytosine [cytosol]
   Genes: 767456_._3_._peg_._1976

42. Thiamine transporter
   H+ [extracellular] + Thiamin [extracellular] <=> H+ [cytosol] + Thiamin [cytosol]
   Genes: 767456_._3_._peg_._1976

43. Gly-Try ABC transporters, EC 3.A.1.5.-
   H2O [cytosol] + ATP [cytosol] + Gly-Tyr [extracellular] => ADP [cytosol] + Phosphate [cytosol] + H+ [cytosol] + Gly-Tyr [cytosol]
   Genes: 767456_._3_._peg_._1368 or 767456_._3_._peg_._1366 or 767456_._3_._peg_._1369 or (767456_._3_._peg_._1362 or 767456_._3_._peg_._1363 or 767456_._3_._peg_._1365 or 767456_._3_._peg_._1514)

44. ATP phosphohydrolase (ferric-ion-transporting), EC 3.6.3.30, 7.2.2.e
   H2O [cytosol] + ATP [cytosol] + fe3 [extracellular] => ADP [cytosol] + Phosphate [cytosol] + H+ [cytosol] + fe3 [cytosol]

45. Proton sodium antiport
   H+ [cytosol] + Na+ [extracellular] <=> H+ [extracellular] + Na+ [cytosol]
   Genes: 767456_._3_._peg_._2050 or 767456_._3_._peg_._2050

46. cobalt transport in/out via permease (no H+)
   Co2+ [cytosol] <=> Co2+ [extracellular]
   Genes: 767456_._3_._peg_._1756

47. L-methionine S-oxide transport via ABC system
   H2O [cytosol] + ATP [cytosol] + L-Methionine S-oxide [extracellular] => ADP [cytosol] + Phosphate [cytosol] + H+ [cytosol] + L-Methionine S-oxide [cytosol]
   Genes: 767456_._3_._peg_._938 and 767456_._3_._peg_._940

48. Mercury (Hg+2) ABC transporter
   H2O [cytosol] + ATP [cytosol] + Hg2+ [cytosol] => ADP [cytosol] + Phosphate [cytosol] + H+ [cytosol] + Hg2+ [extracellular]
   Genes: 767456_._3_._peg_._2086

49. oligopeptide-transporting ATPase, EC 3.6.3.23, 3.A.1.5.-
   H2O [cytosol] + ATP [cytosol] + Ala-Leu [extracellular] => ADP [cytosol] + Phosphate [cytosol] + H+ [cytosol] + Ala-Leu [cytosol]
   Genes: 767456_._3_._peg_._1368 or 767456_._3_._peg_._1366 or 767456_._3_._peg_._1369 or (767456_._3_._peg_._1362 or 767456_._3_._peg_._1363 or 767456_._3_._peg_._1365 or 767456_._3_._peg_._1514)

50. oligopeptide-transporting ATPase, EC 3.6.3.23
   H2O [cytosol] + ATP [cytosol] + gly-asp-L [extracellular] => ADP [cytosol] + Phosphate [cytosol] + H+ [cytosol] + gly-asp-L [cytosol]
   Genes: 767456_._3_._peg_._1368 or 767456_._3_._peg_._1366 or 767456_._3_._peg_._1369 or (767456_._3_._peg_._1362 or 767456_._3_._peg_._1363 or 767456_._3_._peg_._1365 or 767456_._3_._peg_._1514)

51. Hypoxanthine ion-coupled transport
   H+ [extracellular] + HYXN [extracellular] <=> H+ [cytosol] + HYXN [cytosol]
   Genes: 767456_._3_._peg_._2069 or 767456_._3_._peg_._2074 or 767456_._3_._peg_._2081

52. Dipeptide transport via ABC system (gly-pro-L), EC 3.A.1.5.-
   H2O [cytosol] + ATP [cytosol] + gly-pro-L [extracellular] => ADP [cytosol] + Phosphate [cytosol] + H+ [cytosol] + gly-pro-L [cytosol]
   Genes: 767456_._3_._peg_._1368 or 767456_._3_._peg_._1366 or 767456_._3_._peg_._1369 or (767456_._3_._peg_._1362 or 767456_._3_._peg_._1363 or 767456_._3_._peg_._1365 or 767456_._3_._peg_._1514)

53. Gly-Leu ABC transporters, EC 3.A.1.5.-
   H2O [cytosol] + ATP [cytosol] + Gly-Leu [extracellular] => ADP [cytosol] + Phosphate [cytosol] + H+ [cytosol] + Gly-Leu [cytosol]
   Genes: 767456_._3_._peg_._1368 or 767456_._3_._peg_._1366 or 767456_._3_._peg_._1369 or (767456_._3_._peg_._1362 or 767456_._3_._peg_._1363 or 767456_._3_._peg_._1365 or 767456_._3_._peg_._1514)

54. Biotin ABC transporter
   H2O [cytosol] + ATP [cytosol] + BIOT [extracellular] => ADP [cytosol] + Phosphate [cytosol] + H+ [cytosol] + BIOT [cytosol]
   Genes: 767456_._3_._peg_._1926

55. O2 transport via diffusion
   O2 [extracellular] <=> O2 [cytosol]

56. Dipeptide transport via ABC system (gly-glu)
   H2O [cytosol] + ATP [cytosol] + gly-glu-L [extracellular] => ADP [cytosol] + Phosphate [cytosol] + H+ [cytosol] + gly-glu-L [cytosol]
   Genes: 767456_._3_._peg_._1368 or 767456_._3_._peg_._1366 or 767456_._3_._peg_._1369 or (767456_._3_._peg_._1362 or 767456_._3_._peg_._1363 or 767456_._3_._peg_._1365 or 767456_._3_._peg_._1514)

57. oligopeptide-transporting ATPase, EC 3.6.3.23, 3.A.1.5.-
   H2O [cytosol] + ATP [cytosol] + Ala-Gln [extracellular] => ADP [cytosol] + Phosphate [cytosol] + H+ [cytosol] + Ala-Gln [cytosol]
   Genes: 767456_._3_._peg_._1368 or 767456_._3_._peg_._1366 or 767456_._3_._peg_._1369 or (767456_._3_._peg_._1362 or 767456_._3_._peg_._1363 or 767456_._3_._peg_._1365 or 767456_._3_._peg_._1514)

58. Uracil permease, EC 2.A.40.-.-
   H+ [extracellular] + Uracil [extracellular] <=> H+ [cytosol] + Uracil [cytosol]
   Genes: 767456_._3_._peg_._1976 or 767456_._3_._peg_._561

59. ATP phosphohydrolase (polar-amino-acid-importing), EC 3.6.3.21, 7.4.2.1
   H2O [cytosol] + ATP [cytosol] + L-Glutamine [extracellular] => ADP [cytosol] + Phosphate [cytosol] + L-Glutamine [cytosol] + H+ [cytosol]
   Genes: 767456_._3_._peg_._577

60. Dipeptide transport via ABC system (met-ala), EC 3.A.1.5.-
   H2O [cytosol] + ATP [cytosol] + met-L-ala-L [extracellular] => ADP [cytosol] + Phosphate [cytosol] + H+ [cytosol] + met-L-ala-L [cytosol]
   Genes: 767456_._3_._peg_._1368 or 767456_._3_._peg_._1366 or 767456_._3_._peg_._1369 or (767456_._3_._peg_._1362 or 767456_._3_._peg_._1363 or 767456_._3_._peg_._1365 or 767456_._3_._peg_._1514)

61. Dipeptide transport via ABC system (gly-asn), EC 3.A.1.5.-
   H2O [cytosol] + ATP [cytosol] + gly-asn-L [extracellular] => ADP [cytosol] + Phosphate [cytosol] + H+ [cytosol] + gly-asn-L [cytosol]
   Genes: 767456_._3_._peg_._1368 or 767456_._3_._peg_._1366 or 767456_._3_._peg_._1369 or (767456_._3_._peg_._1362 or 767456_._3_._peg_._1363 or 767456_._3_._peg_._1365 or 767456_._3_._peg_._1514)

62. Potassium uptake, EC 1.A.1.-.-
   K+ [extracellular] <=> K+ [cytosol]
   Genes: 767456_._3_._peg_._432

63. oligopeptide-transporting ATPase, EC 3.6.3.23, 3.A.1.5.-
   H2O [cytosol] + ATP [cytosol] + Ala-His [extracellular] => ADP [cytosol] + Phosphate [cytosol] + H+ [cytosol] + Ala-His [cytosol]
   Genes: 767456_._3_._peg_._1368 or 767456_._3_._peg_._1366 or 767456_._3_._peg_._1369 or (767456_._3_._peg_._1362 or 767456_._3_._peg_._1363 or 767456_._3_._peg_._1365 or 767456_._3_._peg_._1514)

64. thiamine transport via ABC system, EC 7.6.2.p
   H2O [cytosol] + ATP [cytosol] + Thiamin [extracellular] => ADP [cytosol] + Phosphate [cytosol] + H+ [cytosol] + Thiamin [cytosol]
   Genes: 767456_._3_._peg_._104 and 767456_._3_._peg_._105

65. CO2 transporter via diffusion
   CO2 [extracellular] <=> CO2 [cytosol]

66. CoA transporter
   CoA [extracellular] => CoA [cytosol]

67. Dephospho-CoA transporter
   2 H+ [extracellular] + Dephospho-CoA [extracellular] => 2 H+ [cytosol] + Dephospho-CoA [cytosol]

68. NADP transporter
   NADP [extracellular] => NADP [cytosol]

69. Octadecanoate transport via proton symport
   H+ [extracellular] + ocdca [extracellular] => H+ [cytosol] + ocdca [cytosol]

70. calcium transport in/out via proton antiporter, EC 2.A.19.-.-
   Ca2+ [extracellular] + H+ [cytosol] => Ca2+ [cytosol] + H+ [extracellular]

71. Heme transport via ABC system
   H2O [cytosol] + ATP [cytosol] + Heme [extracellular] => ADP [cytosol] + Phosphate [cytosol] + Heme [cytosol] + H+ [cytosol]

72. Cobinamide transport via ABC system, EC 7.6.2.g
   H2O [cytosol] + ATP [cytosol] + Cobinamide [extracellular] => ADP [cytosol] + Phosphate [cytosol] + H+ [cytosol] + Cobinamide [cytosol]

73. folate transport via proton simport
   H+ [extracellular] + Folate [extracellular] => H+ [cytosol] + Folate [cytosol]

74. L-tryptophan transport in via proton symport, EC 2.A.3.1.-
   L-Tryptophan [extracellular] + H+ [extracellular] => L-Tryptophan [cytosol] + H+ [cytosol]

75. Nucleoside transport (GTP)
   GTP [extracellular] => GTP [cytosol]

76. NADH dehydrogenase (demethylmenaquinone-8 & 2.8 protons), EC 1.6.5.3
   NAD [cytosol] + 2.8 H+ [extracellular] + 2-Demethylmenaquinol 8 [cytosol] => NADH [cytosol] + 3.8 H+ [cytosol] + 2-Demethylmenaquinone 8 [cytosol]

77. spermidine transport via ABC system, EC 3.6.3.31
   H2O [cytosol] + ATP [cytosol] + Spermidine [extracellular] => ADP [cytosol] + Phosphate [cytosol] + H+ [cytosol] + Spermidine [cytosol]

78. Menaquinone transport
   Menaquinone 7 [extracellular] => Menaquinone 7 [cytosol]

79. Transport of putrescine, extracellular
   H+ [extracellular] + Putrescine [extracellular] => H+ [cytosol] + Putrescine [cytosol]

80. Branched chain amino acid:H+ symporter (Isoleucine)
   H+ [extracellular] + L-Isoleucine [extracellular] => H+ [cytosol] + L-Isoleucine [cytosol]

81. ADNt2r
   H+ [extracellular] + Adenosine [extracellular] => H+ [cytosol] + Adenosine [cytosol]

82. manganese transport in via proton symport, EC 2.A.55.-.-
   Mn2+ [extracellular] + H+ [extracellular] => Mn2+ [cytosol] + H+ [cytosol]

83. chlorideion transport out via diffusion
   Cl- [extracellular] => Cl- [cytosol]

84. M-diaminopimelic acid ABC transport, EC 7.4.2.-
   H2O [cytosol] + ATP [cytosol] + meso-2,6-Diaminopimelate [extracellular] => ADP [cytosol] + Phosphate [cytosol] + H+ [cytosol] + meso-2,6-Diaminopimelate [cytosol]

85. Stachyose transport in via proton symport
   H+ [extracellular] + Stachyose [extracellular] => H+ [cytosol] + Stachyose [cytosol]

86. Transport of deoxyadenosine, extracellular
   H+ [extracellular] + Deoxyadenosine [extracellular] => H+ [cytosol] + Deoxyadenosine [cytosol]

87. sulfate transport in via proton symport, EC 2.A.53.-.-
   Sulfate [extracellular] + H+ [extracellular] => Sulfate [cytosol] + H+ [cytosol]

88. L-valine transport in via proton symport
   H+ [extracellular] + L-Valine [extracellular] => H+ [cytosol] + L-Valine [cytosol]

89. L-lysine reversible transport via proton symport
   L-Lysine [extracellular] + H+ [extracellular] => L-Lysine [cytosol] + H+ [cytosol]

90. ARGt2
   L-Arginine [extracellular] + H+ [extracellular] => L-Arginine [cytosol] + H+ [cytosol]

91. Dinucleoside transport (dGTP)
   dGTP [extracellular] => dGTP [cytosol]

92. Copper transport via ABC system
   H2O [cytosol] + ATP [cytosol] + Cu2+ [extracellular] => ADP [cytosol] + Phosphate [cytosol] + Cu2+ [cytosol] + H+ [cytosol]
   Genes: 767456_._3_._peg_._2086

93. Copper-transporting ATPase, EC 3.6.3.-, 3.6.3.4, 3.A.3.-.-
   H2O [cytosol] + ATP [cytosol] + Cu2+ [cytosol] => ADP [cytosol] + Phosphate [cytosol] + Cu2+ [extracellular] + H+ [cytosol]
   Genes: 767456_._3_._peg_._2086

94. Mg2+-importing ATPase, EC 3.6.3.2, 7.2.2.m
   H2O [cytosol] + ATP [cytosol] + Mg [extracellular] => ADP [cytosol] + Phosphate [cytosol] + H+ [cytosol] + Mg [cytosol]

95. magnesium transport in/out via permease (no H+), EC 1.A.35.-.-
   Mg [cytosol] <=> Mg [extracellular]
   Genes: 767456_._3_._peg_._1756